ecModel (SysBioChalmers/EnzymeConstrained_humanModels): Beta oxidation of even-chain fatty acids (mitochondrial)
Organism: Homo sapiens
59 reactions and 12 genes.
The model file names no subsystems; reactions are grouped by the subsystem or pathway that their identifiers have in BiGG, VMH, KEGG or MetaCyc, so a group may be only a fragment of its pathway.

1. (arm) (arm_HMR_3107)
   docosanoyl-CoA + FAD => pmet_HMR_3107  (mitochondria)
   Genes: ACADVL or ACADL or ACADM or ACAD9

2. (arm) (arm_HMR_3108)
   (2E)-docosenoyl-CoA + H2O => pmet_HMR_3108  (mitochondria)
   Genes: HADHA or ECHS1

3. (arm) (arm_HMR_3109)
   3-hydroxydocosanoyl-CoA + NAD+ => pmet_HMR_3109  (mitochondria)
   Genes: HSD17B10 or HADHA or HADH

4. (arm) (arm_HMR_3110)
   3-oxodocosanoyl-CoA + CoA => pmet_HMR_3110  (mitochondria)
   Genes: HADHA or HADHB or ACAA2

5. (arm) (arm_HMR_3111)
   eicosanoyl-CoA + FAD => pmet_HMR_3111  (mitochondria)
   Genes: ACADVL or ACADL or ACADM or ACAD9

6. (arm) (arm_HMR_3112)
   (2E)-eicosenoyl-CoA + H2O => pmet_HMR_3112  (mitochondria)
   Genes: HADHA or ECHS1

7. (arm) (arm_HMR_3113)
   3-hydroxyeicosanoyl-CoA + NAD+ => pmet_HMR_3113  (mitochondria)
   Genes: HSD17B10 or HADHA or HADH

8. (arm) (arm_HMR_3114)
   3-oxoeicosanoyl-CoA + CoA => pmet_HMR_3114  (mitochondria)
   Genes: HADHA or HADHB or ACAA2

9. (arm) (arm_HMR_3115)
   FAD + stearoyl-CoA => pmet_HMR_3115  (mitochondria)
   Genes: ACADVL or ACADL or ACADM or ACAD9

10. (arm) (arm_HMR_3116)
   (2E)-octadecenoyl-CoA + H2O => pmet_HMR_3116  (mitochondria)
   Genes: HADHA or ECHS1

11. (arm) (arm_HMR_3117)
   3-hydroxyoctadecanoyl-CoA + NAD+ => pmet_HMR_3117  (mitochondria)
   Genes: HSD17B10 or HADHA or HADH

12. (arm) (arm_HMR_3118)
   3-oxooctadecanoyl-CoA + CoA => pmet_HMR_3118  (mitochondria)
   Genes: HADHA or HADHB or ACAA2

13. (arm) (arm_HMR_3121)
   FAD + palmitoyl-CoA => pmet_HMR_3121  (mitochondria)
   Genes: ACADVL or ACADL or ACADM or ACAD9

14. (arm) (arm_HMR_3122)
   (2E)-hexadecenoyl-CoA + H2O => pmet_HMR_3122  (mitochondria)
   Genes: HADHA or ECHS1

15. (arm) (arm_HMR_3123)
   (S)-3-hydroxyhexadecanoyl-CoA + NAD+ => pmet_HMR_3123  (mitochondria)
   Genes: HSD17B10 or HADHA or HADH

16. (arm) (arm_HMR_3125)
   3-oxopalmitoyl-CoA + CoA => pmet_HMR_3125  (mitochondria)
   Genes: HADHA or HADHB or ACAA2

17. (arm) (arm_HMR_3128)
   FAD + myristoyl-CoA => pmet_HMR_3128  (mitochondria)
   Genes: ACADVL or ACADL or ACADM or ACAD9

18. (arm) (arm_HMR_3129)
   (2E)-tetradecenoyl-CoA + H2O => pmet_HMR_3129  (mitochondria)
   Genes: HADHA or ECHS1

19. (arm) (arm_HMR_3130)
   (S)-3-hydroxytetradecanoyl-CoA + NAD+ => pmet_HMR_3130  (mitochondria)
   Genes: HSD17B10 or HADHA or HADH

20. (arm) (arm_HMR_3132)
   3-oxotetradecanoyl-CoA + CoA => pmet_HMR_3132  (mitochondria)
   Genes: HADHA or HADHB or ACAA2

21. (arm) (arm_HMR_3135)
   FAD + lauroyl-CoA => pmet_HMR_3135  (mitochondria)
   Genes: ACADVL or ACADL or ACADM or ACAD9

22. (arm) (arm_HMR_3136)
   (2E)-dodecenoyl-CoA + H2O => pmet_HMR_3136  (mitochondria)
   Genes: HADHA or ECHS1

23. (arm) (arm_HMR_3137)
   (S)-3-hydroxydodecanoyl-CoA + NAD+ => pmet_HMR_3137  (mitochondria)
   Genes: HSD17B10 or HADHA or HADH

24. (arm) (arm_HMR_3139)
   3-oxododecanoyl-CoA + CoA => pmet_HMR_3139  (mitochondria)
   Genes: HADHA or HADHB or ACAA2

25. (arm) (arm_HMR_3142)
   decanoyl-CoA + FAD => pmet_HMR_3142  (mitochondria)
   Genes: ACADM or ACAD9

26. (arm) (arm_HMR_3143)
   (2E)-decenoyl-CoA + H2O => pmet_HMR_3143  (mitochondria)
   Genes: HADHA or ECHS1

27. (arm) (arm_HMR_3144)
   (S)-hydroxydecanoyl-CoA + NAD+ => pmet_HMR_3144  (mitochondria)
   Genes: HSD17B10 or HADHA or HADH

28. (arm) (arm_HMR_3146)
   3-oxodecanoyl-CoA + CoA => pmet_HMR_3146  (mitochondria)
   Genes: HADHA or HADHB or ACAA2

29. (arm) (arm_HMR_3149)
   FAD + octanoyl-CoA => pmet_HMR_3149  (mitochondria)
   Genes: ACADM or ACAD9

30. (arm) (arm_HMR_3150)
   (2E)-octenoyl-CoA + H2O => pmet_HMR_3150  (mitochondria)
   Genes: HADHA or ECHS1

31. (arm) (arm_HMR_3151)
   (S)-hydroxyoctanoyl-CoA + NAD+ => pmet_HMR_3151  (mitochondria)
   Genes: HSD17B10 or HADHA or HADH

32. (arm) (arm_HMR_3153)
   3-oxooctanoyl-CoA + CoA => pmet_HMR_3153  (mitochondria)
   Genes: HADHA or HADHB or ACAA2

33. (No1) (HMR_3156No1)
   FAD [mitochondria] + hexanoyl-CoA [mitochondria] + 1.65344e-05 prot_P45954 [extracellular] => (2E)-hexenoyl-CoA [mitochondria] + FADH2 [mitochondria]
   Genes: ACADSB

34. (arm) (arm_HMR_3157)
   (2E)-hexenoyl-CoA + H2O => pmet_HMR_3157  (mitochondria)
   Genes: HADHA or ECHS1

35. (arm) (arm_HMR_3158)
   (S)-hydroxyhexanoyl-CoA + NAD+ => pmet_HMR_3158  (mitochondria)
   Genes: HSD17B10 or HADHA or HADH

36. (arm) (arm_HMR_3160)
   3-oxohexanoyl-CoA + CoA => pmet_HMR_3160  (mitochondria)
   Genes: HADHA or HADHB or ACAA2

37. (arm) (arm_HMR_3398)
   (9E)-tetradecenoyl-CoA + 6 CoA + 5 FAD + 6 H2O + 6 NAD+ => pmet_HMR_3398  (mitochondria)
   Genes: ACAA1 or HSD17B10 or ACADVL or HADHA or ACADL or ACADM or ECHS1 or HADHB or HADH or ACAA2 or ACAD9

38. (arm) (arm_HMR_3406)
   (13Z)-octadecenoyl-CoA + 8 CoA + 7 FAD + 8 H2O + 8 NAD+ => pmet_HMR_3406  (mitochondria)
   Genes: ACAA1 or HSD17B10 or ACADVL or HADHA or ACADL or ACADM or ECHS1 or HADHB or HADH or ACAA2 or ACAD9

39. (arm) (arm_HMR_3407)
   (9E)-octadecenoyl-CoA + 8 CoA + 7 FAD + 8 H2O + 8 NAD+ => pmet_HMR_3407  (mitochondria)
   Genes: ACAA1 or HSD17B10 or ACADVL or HADHA or ACADL or ACADM or ECHS1 or HADHB or HADH or ACAA2 or ACAD9

40. (arm) (arm_HMR_3408)
   (7Z)-octadecenoyl-CoA + 8 CoA + 7 FAD + 8 H2O + 8 NAD+ => pmet_HMR_3408  (mitochondria)
   Genes: ACAA1 or HSD17B10 or ACADVL or HADHA or ACADL or ACADM or ECHS1 or HADHB or HADH or ACAA2 or ACAD9

41. (arm) (arm_HMR_3409)
   (6Z,9Z)-octadecadienoyl-CoA + 8 CoA + 6 FAD + 8 H2O + 8 NAD+ => pmet_HMR_3409  (mitochondria)
   Genes: ACAA1 or HSD17B10 or ACADVL or HADHA or ACADL or ACADM or ECHS1 or HADHB or HADH or ACAA2 or ACAD9

42. (arm) (arm_HMR_3411)
   9-eicosenoyl-CoA + 9 CoA + 8 FAD + 9 H2O + 9 NAD+ => pmet_HMR_3411  (mitochondria)
   Genes: ACAA1 or HSD17B10 or ACADVL or HADHA or ACADL or ACADM or ECHS1 or HADHB or HADH or ACAA2 or ACAD9

43. (arm) (arm_HMR_3413)
   (8Z,11Z)-eicosadienoyl-CoA + 9 CoA + 7 FAD + 9 H2O + 9 NAD+ => pmet_HMR_3413  (mitochondria)
   Genes: ACAA1 or HSD17B10 or ACADVL or HADHA or ACADL or ACADM or ECHS1 or HADHB or HADH or ACAA2 or ACAD9

44. (arm) (arm_HMR_3414)
   (5Z,8Z,11Z)-eicosatrienoyl-CoA + 9 CoA + 6 FAD + 9 H2O + 9 NAD+ => pmet_HMR_3414  (mitochondria)
   Genes: ACAA1 or HSD17B10 or ACADVL or HADHA or ACADL or ACADM or ECHS1 or HADHB or HADH or ACAA2 or ACAD9

45. (arm) (arm_HMR_3416)
   (11Z)-docosenoyl-CoA + 10 CoA + 9 FAD + 10 H2O + 10 NAD+ => pmet_HMR_3416  (mitochondria)
   Genes: ACAA1 or HSD17B10 or ACADVL or HADHA or ACADL or ACADM or ECHS1 or HADHB or HADH or ACAA2 or ACAD9

46. (arm) (arm_HMR_3421)
   (7Z,10Z,13Z,16Z)-docosatetraenoyl-CoA + 10 CoA + 6 FAD + 10 H2O + 10 NAD+ => pmet_HMR_3421  (mitochondria)
   Genes: ACAA1 or HSD17B10 or ACADVL or HADHA or ACADL or ACADM or ECHS1 or HADHB or HADH or ACAA2 or ACAD9

47. (arm) (arm_HMR_3422)
   (4Z,7Z,10Z,13Z,16Z)-docosapentaenoyl-CoA + 10 CoA + 5 FAD + 10 H2O + 10 NAD+ => pmet_HMR_3422  (mitochondria)
   Genes: ACAA1 or HSD17B10 or ACADVL or HADHA or ACADL or ACADM or ECHS1 or HADHB or HADH or ACAA2 or ACAD9

48. (arm) (arm_HMR_3423)
   (11Z,14Z)-eicosadienoyl-CoA + 9 CoA + 7 FAD + 9 H2O + 9 NAD+ => pmet_HMR_3423  (mitochondria)
   Genes: ACAA1 or HSD17B10 or ACADVL or HADHA or ACADL or ACADM or ECHS1 or HADHB or HADH or ACAA2 or ACAD9

49. (arm) (arm_HMR_3424)
   (13Z,16Z)-docosadienoyl-CoA + 10 CoA + 8 FAD + 10 H2O + 10 NAD+ => pmet_HMR_3424  (mitochondria)
   Genes: ACAA1 or HSD17B10 or ACADVL or HADHA or ACADL or ACADM or ECHS1 or HADHB or HADH or ACAA2 or ACAD9

50. (arm) (arm_HMR_3425)
   10,13,16-docosatrienoyl-CoA + 10 CoA + 7 FAD + 10 H2O + 10 NAD+ => pmet_HMR_3425  (mitochondria)
   Genes: ACAA1 or HSD17B10 or ACADVL or HADHA or ACADL or ACADM or ECHS1 or HADHB or HADH or ACAA2 or ACAD9

51. (arm) (arm_HMR_3426)
   8 CoA + 5 FAD + 8 H2O + linolenoyl-CoA + 8 NAD+ => pmet_HMR_3426  (mitochondria)
   Genes: ACAA1 or HSD17B10 or ACADVL or HADHA or ACADL or ACADM or ECHS1 or HADHB or HADH or ACAA2 or ACAD9

52. (arm) (arm_HMR_9719)
   (6Z,9Z,12Z,15Z)-octadecatetraenoyl-CoA + 8 CoA + 4 FAD + 8 H2O + 8 NAD+ => pmet_HMR_9719  (mitochondria)
   Genes: ACAA1 or HSD17B10 or ACADVL or HADHA or ACADL or ACADM or ECHS1 or HADHB or HADH or ACAA2 or ACAD9

53. (arm) (arm_HMR_3427)
   (8Z,11Z,14Z,17Z)-eicosatetraenoyl-CoA + 9 CoA + 5 FAD + 9 H2O + 9 NAD+ => pmet_HMR_3427  (mitochondria)
   Genes: ACAA1 or HSD17B10 or ACADVL or HADHA or ACADL or ACADM or ECHS1 or HADHB or HADH or ACAA2 or ACAD9

54. (arm) (arm_HMR_3428)
   (5Z,8Z,11Z,14Z,17Z)-eicosapentaenoyl-CoA + 9 CoA + 4 FAD + 9 H2O + 9 NAD+ => pmet_HMR_3428  (mitochondria)
   Genes: ACAA1 or HSD17B10 or ACADVL or HADHA or ACADL or ACADM or ECHS1 or HADHB or HADH or ACAA2 or ACAD9

55. (arm) (arm_HMR_3429)
   (7Z,10Z,13Z,16Z,19Z)-docosapentaenoyl-CoA + 10 CoA + 5 FAD + 10 H2O + 10 NAD+ => pmet_HMR_3429  (mitochondria)
   Genes: ACAA1 or HSD17B10 or ACADVL or HADHA or ACADL or ACADM or ECHS1 or HADHB or HADH or ACAA2 or ACAD9

56. (arm) (arm_HMR_3430)
   (4Z,7Z,10Z,13Z,16Z,19Z)-docosahexaenoyl-CoA + 10 CoA + 4 FAD + 10 H2O + 10 NAD+ => pmet_HMR_3430  (mitochondria)
   Genes: ACAA1 or HSD17B10 or ACADVL or HADHA or ACADL or ACADM or ECHS1 or HADHB or HADH or ACAA2 or ACAD9

57. (arm) (arm_HMR_3431)
   (11Z,14Z,17Z)-eicosatrienoyl-CoA + 9 CoA + 6 FAD + 9 H2O + 9 NAD+ => pmet_HMR_3431  (mitochondria)
   Genes: ACAA1 or HSD17B10 or ACADVL or HADHA or ACADL or ACADM or ECHS1 or HADHB or HADH or ACAA2 or ACAD9

58. (arm) (arm_HMR_3432)
   13,16,19-docosatrienoyl-CoA + 10 CoA + 7 FAD + 10 H2O + 10 NAD+ => pmet_HMR_3432  (mitochondria)
   Genes: ACAA1 or HSD17B10 or ACADVL or HADHA or ACADL or ACADM or ECHS1 or HADHB or HADH or ACAA2 or ACAD9

59. (arm) (arm_HMR_3433)
   10,13,16,19-docosatetraenoyl-CoA + 10 CoA + 6 FAD + 10 H2O + 10 NAD+ => pmet_HMR_3433  (mitochondria)
   Genes: ACAA1 or HSD17B10 or ACADVL or HADHA or ACADL or ACADM or ECHS1 or HADHB or HADH or ACAA2 or ACAD9

Genes: ACADVL, ACADL, ACADM, ACAD9, HADHA, ECHS1, HSD17B10, HADH, HADHB, ACAA2, ACADSB, ACAA1